One subsystem of AGORA2 Staphylococcus aureus M2, a genome-scale metabolic model of Staphylococcus aureus M2, version 2.01: 5 reactions and 6 genes.

reaction | equation | compartment | EC | gene rule | PMID
Acetoacetyl Coenzyme A:Acetate Coa-Transferase | Acetoacetate + ATP + Coenzyme A -> Acetoacetyl-CoA + AMP + Diphosphate | cytosol | 6.2.1.16 | (C679_RS0111750 or C679_RS0112030) and unknown gene | -
2-Oxobutanoate formate lyase | 2-Oxobutanoate + Coenzyme A -> Formate + Propanoyl-CoA | cytosol | 2.3.1.54 | C679_RS0113370 | -
Phosphate acetyltransferase | hydrogenphosphate + Propanoyl-CoA -> Coenzyme A + Propanoyl phosphate | cytosol | 2.3.1.8 | C679_RS0111685 | -
Propionate kinase | ADP + Propanoyl phosphate <-> ATP + Propionate | cytosol | 2.7.2.1 | C679_RS0101605 | -
Acetate Coenzyme A Ligase (ADP-Forming) | ATP + Coenzyme A + Propionate -> ADP + hydrogenphosphate + Propanoyl-CoA | cytosol | 6.2.1.13 | unknown gene and C679_RS0101730 | -

Subsystem: Propanoate metabolism